One subsystem of Yersinia pestis Pestoides F SEED model (ModelSEED/ProjectNotebooks), a genome-scale metabolic model of Yersinia pestis Pestoides F: 9 reactions and 7 genes.

1. L-Histidinol-phosphate phosphohydrolase, EC 3.1.3.15
   H2O + L-histidinol-phosphate -> Phosphate + H+ + L-Histidinol  (cytosol)
   Genes: peg.1507

2. L-Histidinol:NAD+ oxidoreductase, EC 1.1.1.23
   NAD + L-Histidinol <-> NADH + H+ + L-Histidinal  (cytosol)
   Genes: peg.1505

3. L-Histidinal:NAD+ oxidoreductase, EC 1.1.1.23
   H2O + NAD + L-Histidinal <-> NADH + 2 H+ + L-Histidine  (cytosol)
   Genes: peg.1505

4. 5-Amino-2-oxopentanoate:2-oxoglutarate aminotransferase, EC 2.6.1.9
   2-Oxoglutarate + L-histidinol-phosphate <-> L-Glutamate + imidazole acetol-phosphate  (cytosol)
   Genes: peg.1506

5. 1-(5-Phospho-D-ribosyl)-ATP:pyrophosphate phosphoribosyl-transferase, EC 2.4.2.17
   ATP + PRPP -> PPi + Phosphoribosyl-ATP  (cytosol)
   Genes: peg.1504

6. Phosphoribosyl-ATP pyrophosphohydrolase, EC 3.6.1.31
   H2O + Phosphoribosyl-ATP -> PPi + Phosphoribosyl-AMP  (cytosol)
   Genes: peg.1511

7. 1-(5-phospho-D-ribosyl)-AMP 1,6-hydrolase, EC 3.5.4.19
   H2O + Phosphoribosyl-AMP <-> phosphoribosylformiminoaicar-phosphate  (cytosol)
   Genes: peg.1511

8. Imidazole-glycerol-3-phosphate synthase, EC 2.4.2.-
   L-Glutamine + phosphoribulosylformimino-AICAR-phosphate -> L-Glutamate + H+ + D-erythro-imidazol-glycerol-phosphate + AICAR  (cytosol)
   Genes: peg.1508 and peg.1510

9. D-erythro-1-(Imidazol-4-yl)glycerol 3-phosphate hydro-lyase, EC 4.2.1.19
   D-erythro-imidazol-glycerol-phosphate -> H2O + imidazole acetol-phosphate  (cytosol)
   Genes: peg.1507

Subsystem: Histidine Biosynthesis